Coproplasma_stercoravium_corn_gapFilled_adapted (ParkinsonLab/Chicken_microbiome): CDP-6-deoxy-D-gulose biosynthesis
Organism: an organism or community that the file does not name
5 reactions and 1 gene.

- Glucose-1-phosphate <-> D-glucose-6-phosphate in the cytosol. alpha-D-Glucose 1-phosphate 1,6-phosphomutase (EC 5.4.2.2, 2.7.5.1), encoded by k141_1005_4537_6069. KEGG R08639; MetaNetX MNXR102548.
- Ribose 1-phosphate <-> ribose-5-phosphate in the cytosol. D-Ribose 1,5-phosphomutase (EC 5.4.2.2, 2.7.5.1), encoded by k141_1005_4537_6069. MetaNetX MNXR106810.
- alpha-D-Hexose 1-phosphate <-> alpha-D-Hexose 6-phosphate in the cytosol. alpha-D-Hexose 1-phosphate 1,6-phosphomutase (EC 5.4.2.2, 2.7.5.1), encoded by k141_1005_4537_6069. KEGG R03319; MetaNetX MNXR108091.
- Glucose-1-phosphate <-> beta-D-Glucose 6-phosphate in the cytosol. alpha-D-glucose 1,6-phosphomutase (EC 5.4.2.2, 2.7.5.1), encoded by k141_1005_4537_6069.
- Ribose 1-phosphate <-> alpha-D-Ribose 5-phosphate in the cytosol. D-Ribose 1,5-phosphomutase (EC 5.4.2.2, 2.7.5.1), encoded by k141_1005_4537_6069.